Model Exported from COBRA Toolbox (emilpaulitz/PCM): Glyoxylate and dicarboxylate metabolism
Organism: Arabidopsis thaliana
10 reactions and 23 genes.

- Adenosine 5-triphosphate + Coenzyme A + Acetate => Diphosphate, Pyrophosphate + Adenosine 5-monophosphate + [FA0705] CoA 2:0 [Acetyl coenzyme A] in the chloroplast. Acetate:CoA ligase (AMP-forming) (EC 6.2.1.1), encoded by LOC117929804 or lcl_NC_048444.1_prot_XP_034706109.1_922.
- H2O, water + [FA0705] CoA 2:0 [Acetyl coenzyme A] + Oxaloacetate => Coenzyme A + H+, proton + Citrate in the chloroplast. acetyl-CoA:oxaloacetate C-acetyltransferase (thioester-hydrolysing) (EC 2.3.3.1, 2.3.3.3, 2.3.3.5, 2.3.3.16), encoded by lcl_NC_048443.1_prot_XP_034704625.1_42.
- alpha-Ketoglutarate, 2-Oxoglutarate + Glutamine + 2 H+, proton + 2 Reduced ferredoxin => 2 Glutamate + 2 Oxidized ferredoxin in the chloroplast. L-glutamate:ferredoxin oxidoreductase (transaminating) (EC 1.4.7.1), encoded by LOC117920766 or LOC117933639 or lcl_NC_048438.1_prot_XP_034694269.1_1829 or lcl_NC_048446.1_prot_XP_034710998.1_1381 or lcl_NC_048446.1_prot_XP_034710999.1_1382 or lcl_NC_048446.1_prot_XP_034711000.1_1383 or lcl_NC_048446.1_prot_XP_034711001.1_1384.
- Citrate <=> H2O, water + cis-Aconitate in the chloroplast. citrate hydro-lyase (cis-aconitate-forming) (EC 4.2.1.3), encoded by LOC117908908 or LOC117926812 or lcl_NC_048434.1_prot_XP_034684539.1_1808 or lcl_NC_048442.1_prot_XP_034701992.1_1103 or lcl_NC_048449.1_prot_XP_034678632.1_756 or lcl_NC_048449.1_prot_XP_034678633.1_757.
- Isocitrate <=> H2O, water + cis-Aconitate in the chloroplast. isocitrate hydro-lyase (cis-aconitate-forming) (EC 4.2.1.3), encoded by LOC117908908 or LOC117926812 or lcl_NC_048434.1_prot_XP_034684539.1_1808 or lcl_NC_048442.1_prot_XP_034701992.1_1103 or lcl_NC_048449.1_prot_XP_034678632.1_756 or lcl_NC_048449.1_prot_XP_034678633.1_757.
- H2O, water + 10-Formyltetrahydrofolate => Formate + H+, proton + 5,6,7,8-Tetrahydrofolate in the chloroplast. 10-formyltetrahydrofolate amidohydrolase (EC 3.5.1.10), encoded by GRMZM2G019437_T03.CDS or GRMZM2G155626_T01.CDS or GRMZM2G019437_T01.CDS or GRMZM2G019437_T02.CDS or GRMZM2G168281_T01.CDS. Evidence and GPR from Uniprot or BRENDA
- Nicotinamide adenine dinucleotide + Formate <=> Nicotinamide adenine dinucleotide - reduced + CO2, carbon dioxide in the chloroplast. formate:NAD+ oxidoreductase (EC 1.17.1.9), encoded by lcl_NC_048444.1_prot_XP_034707547.1_405.
- Nicotinamide adenine dinucleotide - reduced + Hydroxypyruvate => Nicotinamide adenine dinucleotide + Glycerate in the chloroplast. D-glycerate:NAD+ 2-oxidoreductase (EC 1.1.1.26, 1.1.1.29, 1.1.1.81), no gene assigned. Imported from aragem model, gpr from Uniprot
- 2 Hydrogen peroxide => 2 H2O, water + O2, oxygen in the chloroplast. hydrogen-peroxide:hydrogen-peroxide oxidoreductase (EC 1.11.1.21, 1.11.1.6), no gene assigned. Imported from aragem model, gpr from Uniprot
- Nicotinamide adenine dinucleotide phosphate - reduced + Hydroxypyruvate => Nicotinamide adenine dinucleotide phosphate + Glycerate in the chloroplast. D-glycerate:NADP+ 2-oxidoreductase (EC 1.1.1.79, 1.1.1.81), encoded by GLYR2 [At1g17650]. Imported from aragem model, gpr from Uniprot

Genes: LOC117920766, LOC117933639, lcl_NC_048438.1_prot_XP_034694269.1_1829, lcl_NC_048446.1_prot_XP_034710998.1_1381, lcl_NC_048446.1_prot_XP_034710999.1_1382, lcl_NC_048446.1_prot_XP_034711000.1_1383, lcl_NC_048446.1_prot_XP_034711001.1_1384, LOC117929804, lcl_NC_048444.1_prot_XP_034706109.1_922, lcl_NC_048443.1_prot_XP_034704625.1_42, lcl_NC_048444.1_prot_XP_034707547.1_405, LOC117908908, LOC117926812, lcl_NC_048434.1_prot_XP_034684539.1_1808, lcl_NC_048442.1_prot_XP_034701992.1_1103, lcl_NC_048449.1_prot_XP_034678632.1_756, lcl_NC_048449.1_prot_XP_034678633.1_757, GLYR2, GRMZM2G019437_T03.CDS, GRMZM2G155626_T01.CDS, GRMZM2G019437_T01.CDS, GRMZM2G019437_T02.CDS, GRMZM2G168281_T01.CDS